Published model iAC560: Pyrimidine metabolism
Organism: Leishmania major strain Friedlin
8 reactions and 4 genes.
The model file names no subsystems; reactions are grouped by the subsystem or pathway that their identifiers have in BiGG, VMH, KEGG or MetaCyc, so a group may be only a fragment of its pathway.

1. CTP synthase (NH3)
   ATP + Ammonium + UTP → ADP + CTP + 2 H + Phosphate  (nucleus)
   Genes: LmjF20.0560

2. CTP synthase (glutamine)
   ATP + L Glutamine + H2O + UTP → ADP + CTP + L Glutamate + 2 H + Phosphate  (nucleus)
   Genes: LmjF20.0560

3. cytidylate kinase (CMP), EC 2.7.4.14, 2.7.4.25
   ATP + CMP ⇌ ADP + CDP  (nucleus)

4. deoxyuridine kinase (ATP:Deoxyuridine), EC 2.7.1.145, 2.7.1.21
   ATP + Deoxyuridine ⇌ ADP + dUMP + H  (mitochondria)
   Genes: LmjF21.1210

5. dUTP diphosphatase, EC 3.6.1.-, 3.6.1.23, 3.6.1.9
   dUTP + H2O → dUMP + H + Diphosphate  (mitochondria)
   Genes: LmjF06.0560

6. dUTP diphosphatase, EC 3.6.1.-, 3.6.1.23, 3.6.1.9
   dUTP + H2O → dUMP + H + Diphosphate  (nucleus)
   Genes: LmjF06.0560

7. thymidine kinase (ATP:thymidine), EC 2.7.1.145, 2.7.1.21
   ATP + Thymidine → ADP + dTMP + H  (mitochondria)
   Genes: LmjF21.1210

8. uridine kinase (ITP:Uridine), EC 2.7.1.48
   ITP + Uridine → H + IDP + UMP  (cytosol)
   Genes: LmjF31.2470

Genes: LmjF20.0560, LmjF21.1210, LmjF06.0560, LmjF31.2470